Cardiolipin Biosynthesis CL(11:0/11:0/i-14:0/22:0) (SMP0182838)

Organism: Homo sapiens
Category: Metabolite Pathway / Metabolic

Description
Cardiolipin (CL) is an important component of the inner mitochondrial membrane where it constitutes about 20% of the total lipid composition. It is essential for the optimal function of numerous enzymes that are involved in mitochondrial energy metabolism (Wikipedia). Cardiolipin biosynthesis occurs mainly in the mitochondria, but there also exists an alternative synthesis route for CDP-diacylglycerol that takes place in the endoplasmic reticulum. This second route may supplement this pathway. All membrane-localized enzymes are coloured dark green in the image. First, dihydroxyacetone phosphate (or glycerone phosphate) from glycolysis is used by the cytosolic enzyme glycerol-3-phosphate dehydrogenase [NAD(+)] to synthesize sn-glycerol 3-phosphate. Second, the mitochondrial outer membrane enzyme glycerol-3-phosphate acyltransferase esterifies an acyl-group to the sn-1 position of sn-glycerol 3-phosphate to form 1-acyl-sn-glycerol 3-phosphate (lysophosphatidic acid or LPA). Third, the enzyme 1-acyl-sn-glycerol-3-phosphate acyltransferase converts LPA into phosphatidic acid (PA or 1,2-diacyl-sn-glycerol 3-phosphate) by esterifying an acyl-group to the sn-2 position of the glycerol backbone. PA is then transferred to the inner mitochondrial membrane to continue cardiolipin synthesis. Fourth, magnesium-dependent phosphatidate cytidylyltransferase catalyzes the conversion of PA into CDP-diacylglycerol. Fifth, CDP-diacylglycerol--glycerol-3-phosphate 3-phosphatidyltransferase synthesizes phosphatidylglycerophosphate (PGP). Sixth, phosphatidylglycerophosphatase and protein-tyrosine phosphatase dephosphorylates PGP to form phosphatidylglycerol (PG). Last, cardiolipin synthase catalyzes the synthesis of cardiolipin by transferring a phosphatidyl group from a second CDP-diacylglycerol to PG. It requires a divalent metal cation cofactor.

Reactions among these elements
1. Dihydroxyacetone phosphate + NADH => Glycerol 3-phosphate + NAD; catalysed by Glycerol-3-phosphate dehydrogenase [NAD(+)], cytoplasmic (GPD1)

Proteins
Glycerol-3-phosphate dehydrogenase [NAD(+)], cytoplasmic (GPD1, P21695); 1-Acyl-sn-glycerol-3-phosphate acyltransferase epsilon (AGPAT5, Q9NUQ2); Phosphatidate cytidylyltransferase 2 (CDS2, O95674); CDP-diacylglycerol--glycerol-3-phosphate 3-phosphatidyltransferase, mitochondrial (PGS1, Q32NB8); Phosphatidylglycerophosphatase and protein-tyrosine phosphatase 1 (PTPMT1, Q8WUK0); Cardiolipin synthase (CRLS1, Q9UJA2); Glycerol-3-phosphate acyltransferase

Genes in the diagram
GPAM

Metabolites
Coenzyme A; Cytidine monophosphate; Cytidine triphosphate; Dihydroxyacetone phosphate; Glycerol 3-phosphate; Hydrogen Ion; NAD; NADH; PG(16:0/16:0); Phosphate; Pyrophosphate; Undecanoyl-CoA; Water

References
PMID 16678169, PMID 21173190, PMID 22409430, PMID 18238778, PMID 16460752, PMID 24549054, PMID 7772607, PMID 14702039, PMID 17974005